Thiamine metabolism in Enterococcus faecalis V583
Subsystem of AGORA2 Enterococcus faecalis V583, a genome-scale metabolic model of Enterococcus faecalis V583, version 2.01. It holds 7 reactions and 9 genes.

- 4-Methyl-5-(2-hydroxyethyl)-thiazole + ATP => 4-Methyl-5-(2-phosphoethyl)-thiazole + ADP + H+ in the cytosol. hydroxyethylthiazole kinase (EC 2.7.1.50), encoded by 6666666.59017.peg.2648.
- 2-Methyl-4-amino-5-hydroxymethylpyrimidine diphosphate + 4-Methyl-5-(2-phosphoethyl)-thiazole + H+ => Diphosphate + Thiamin monophosphate in the cytosol. thiamine-phosphate diphosphorylase (EC 2.5.1.3), encoded by 6666666.59017.peg.2647.
- 2-Methyl-4-amino-5-hydroxymethylpyrimidine diphosphate + 4-Methyl-5-[2-(phosphonooxy)ethyl]-1,3-thiazole-2-carboxylate + 2 H+ <=> CO2 + Diphosphate + Thiamin monophosphate in the cytosol. Thiamine-phosphate diphosphorylase, encoded by 226185.9.2587_5.peg.
- 4-Amino-2-methyl-5-phosphomethylpyrimidine + ATP => 2-Methyl-4-amino-5-hydroxymethylpyrimidine diphosphate + ADP in the cytosol. phosphomethylpyrimidine kinase (EC 2.7.4.7), encoded by 226185.9.2586_18.peg.
- Adenylyl-[ThiS protein] + S-sulfanylcysteine-[IscS protein] + NADPH <=> AMP + HS-[IscS protein] + NADP+ + Thiocarboxy-[ThiS protein] in the cytosol. tRNA uracil 4-sulfurtransferase, encoded by 226185.9.2735_15.peg.
- ATP + L-cysteine + 1-deoxy-D-xylulose 5-phosphate + L-tyrosine => 4-Hydroxy-benzyl alcohol + 4-Methyl-5-(2-phosphoethyl)-thiazole + L-alanine + AMP + CO2 + H2O + H+ + Diphosphate in the cytosol. thiazole phosphate synthesis, encoded by 6666666.59017.peg.2456 or 6666666.59017.peg.1986 or 6666666.59017.peg.356.
- ATP + Thiamin => AMP + H+ + Thiamine diphosphate in the cytosol. Thiamin Pyrophosphokinase (Ec 2.7.6.2), encoded by 6666666.59017.peg.2971.

Genes: 6666666.59017.peg.2648, 226185.9.2586_18.peg, 226185.9.2735_15.peg, 6666666.59017.peg.2456, 6666666.59017.peg.1986, 6666666.59017.peg.356, 6666666.59017.peg.2971, 6666666.59017.peg.2647, 226185.9.2587_5.peg